One subsystem of BiGGr 562_5742, a genome-scale metabolic model of Escherichia coli (genome 562.5742): 14 reactions and 12 genes.
The model file names no subsystems; reactions are grouped by the subsystem or pathway that their identifiers have in BiGG, VMH, KEGG or MetaCyc, so a group may be only a fragment of its pathway.

1. HCO3 equilibration reaction
   CO2 + H2O ⇌ hydron + hydrogencarbonate  (cytosol)
   Genes: MNFGAFFD_00876 or MNFGAFFD_01065

2. Cyanate aminohydrolase, EC 4.2.1.104
   cyanate + 3 hydron + hydrogencarbonate → 2 CO2 + ammonium  (cytosol)
   Genes: MNFGAFFD_01066

3. Ureidoglycolate hydrolase, EC 3.5.1.116, 3.5.3.19
   H2O + 2 hydron + (-)-ureidoglycolate → CO2 + glyoxylate + 2 ammonium  (cytosol)
   Genes: MNFGAFFD_01220

4. Carbamate kinase, EC 2.7.2.2
   ATP(4-) + CO2 + ammonium ⇌ ADP(3-) + carbamoyl phosphate(2-) + 2 hydron  (cytosol)
   Genes: MNFGAFFD_01237

5. NADH:flavorubredoxin oxidoreductase, EC 1.7.1.14
   hydron + NADH(2-) + 2 nitric oxide → H2O + dinitrogen oxide + NAD(1-)  (cytosol)
   Genes: MNFGAFFD_03535 and MNFGAFFD_03534

6. Allantoate amidinohydrolase
   allantoate + H2O + 2 hydron → CO2 + ammonium + (S)-2-ureidoglycine zwitterion  (cytosol)
   Genes: MNFGAFFD_01232

7. ureidoglycine aminohydrolase
   H2O + (S)-2-ureidoglycine zwitterion → ammonium + (-)-ureidoglycolate  (cytosol)
   Genes: MNFGAFFD_01231

8. allantoinase, EC 3.5.2.5
   1-(5-hydroxy-2-oxo-2,3-dihydroimidazol-4-yl)urea + H2O → allantoate + hydron  (cytosol)
   Genes: MNFGAFFD_01228

9. nitric oxide dioxygenase, EC 1.14.12.17
   NADPH(4-) + 2 nitric oxide + 2 dioxygen → hydron + NADP(3-) + 2 nitrate  (cytosol)
   Genes: MNFGAFFD_03407

10. nitric oxide dioxygenase, EC 1.14.12.17
   NADH(2-) + 2 nitric oxide + 2 dioxygen → hydron + NAD(1-) + 2 nitrate  (cytosol)
   Genes: MNFGAFFD_03407

11. 4-(2-Aminoethyl)-1,2-benzenediol:oxygen oxidoreductase(deaminating)(flavin-containing), EC 1.4.3.21, 1.4.3.4, 1.4.9.2
   dopaminium(1+) + H2O + dioxygen → 3,4-dihydroxyphenylacetaldehyde + hydrogen peroxide + ammonium  (periplasm)
   Genes: MNFGAFFD_02159

12. Tyramine:oxygen oxidoreductase(deaminating)(flavin-containing) (periplasm), EC 1.4.3.21, 1.4.3.22, 1.4.3.4
   H2O + dioxygen + tyraminium → (4-hydroxyphenyl)acetaldehyde + hydrogen peroxide + ammonium  (periplasm)
   Genes: MNFGAFFD_02159

13. Phenethylamine oxidase, EC 1.4.3.21, 1.4.3.22, 1.4.3.4
   H2O + dioxygen + 2-phenylethanaminium → hydrogen peroxide + ammonium + phenylacetaldehyde  (periplasm)
   Genes: MNFGAFFD_02159

14. oxamate transcarbamoylase, EC 2.1.3.5
   oxalurate + phosphate → carbamoyl phosphate(2-) + oxamate  (cytosol)

Genes: MNFGAFFD_00876, MNFGAFFD_01065, MNFGAFFD_01228, MNFGAFFD_01066, MNFGAFFD_01220, MNFGAFFD_01237, MNFGAFFD_03407, MNFGAFFD_03535, MNFGAFFD_03534, MNFGAFFD_02159, MNFGAFFD_01232, MNFGAFFD_01231

Subsystem: Nitrogen metabolism